One subsystem of Path2Models BMID000000142046, a genome-scale metabolic model of Desulfosporosinus orientis (strain ATCC 19365 / DSM 765 / NCIMB 8382 / VKM B-1628): 5 reactions and 15 genes.
The model assigns no subsystems; reactions are grouped by the KEGG pathway of their KEGG reaction, so a group may be only a fragment of its pathway. Arrows are two-way because the pipeline did not curate directions.

reaction | equation | compartment | EC | gene rule | PMID
L-Alanine:NAD+ oxidoreductase (deaminating) | H2O + L-alanine zwitterion + NAD(+) <-> H(+) + NADH(2-) + NH4(+) + pyruvate | intracellular | 1.4.1.1 | Desor_1062 or Desor_4266 or MetaCyc_GHQZ_1059_MONOMER | -
L-glutamate:NAD+ oxidoreductase (deaminating) | H2O + NAD(+) + L-glutamate <-> H(+) + NADH(2-) + NH4(+) + 2-oxoglutarate | intracellular | 1.4.1.2, 1.4.1.3, 1.4.1.4 | Desor_2680 or Desor_3007 or Desor_1039 or Desor_1656 or Desor_3530 | -
acetyl-CoA:phosphate acetyltransferase | CoA + acetyl phosphate(2-) <-> acetyl-CoA(4-) + phosphate | intracellular | 2.3.1.8 | Desor_4790 or Desor_5407 or MetaCyc_GHQZ_1589_MONOMER or MetaCyc_GHQZ_4401_MONOMER | -
(5-L-glutamyl)-peptide:taurine 5-glutamyltransferase | taurine + (5-L-Glutamyl)-peptide <-> a peptide + 5-Glutamyl-taurine | intracellular | 2.3.2.2 | Desor_3523 | -
ATP:acetate phosphotransferase | acetyl phosphate(2-) + ADP <-> acetate + ATP | intracellular | 2.7.2.1, 2.7.2.15 | Desor_4710 or MetaCyc_GHQZ_4701_MONOMER | -

Subsystem: Taurine and hypotaurine metabolism